One subsystem of KBase model GCF_000746645.1, a genome-scale metabolic model of Acinetobacter baumannii: 10 reactions and 13 genes.
The model file names no subsystems; reactions are grouped by the subsystem or pathway that their identifiers have in BiGG, VMH, KEGG or MetaCyc, so a group may be only a fragment of its pathway.

- ATP + D-Ribose <-> ADP + H+ + ribose-5-phosphate in the cytosol. ATP:D-ribose 5-phosphotransferase (EC 2.7.1.15), encoded by IX87_RS20680.
- ribose-5-phosphate <-> D-Ribulose5-phosphate in the cytosol. D-ribose-5-phosphate aldose-ketose-isomerase (EC 5.3.1.6), encoded by IX87_RS20645.
- D-Ribulose5-phosphate <-> D-Xylulose5-phosphate in the cytosol. D-Ribulose-5-phosphate 3-epimerase (EC 5.1.3.1), encoded by IX87_RS17425.
- Glyceraldehyde3-phosphate + Sedoheptulose7-phosphate <-> ribose-5-phosphate + D-Xylulose5-phosphate in the cytosol. Sedoheptulose-7-phosphate:D-glyceraldehyde-3-phosphate glycolaldehyde transferase (EC 2.2.1.1), encoded by IX87_RS02445 or IX87_RS00640 or IX87_RS00645.
- ATP + ribose-5-phosphate <-> AMP + H+ + PRPP in the cytosol. ATP:D-ribose-5-phosphate diphosphotransferase (EC 2.7.6.1), encoded by IX87_RS19965 and IX87_RS18140.
- ADP + H+ + deoxyribose-5-phosphate <-> ATP + Thyminose in the cytosol. Deoxyribokinase (EC 2.7.1.15), encoded by IX87_RS20680.
- ATP + GLCN <-> ADP + H+ + 6-Phospho-D-gluconate in the cytosol. ATP:D-Gluconate 6-phosphotransferase (EC 2.7.1.12), encoded by IX87_RS16710.
- 6-Phospho-D-gluconate -> H2O + 2-Keto-3-deoxy-6-phosphogluconate in the cytosol. 6-Phospho-D-gluconate hydro-lyase(2-dehydro-3-deoxy-6-phospho-D-gluconate-forming) (EC 4.2.1.12), encoded by IX87_RS16695.
- 2-Keto-3-deoxy-6-phosphogluconate <-> Pyruvate + Glyceraldehyde3-phosphate in the cytosol. 2-dehydro-3-deoxy-D-gluconate-6-phosphate D-glyceraldehyde-3-phosphate-lyase (EC 4.1.2.-, 4.1.2.14), encoded by IX87_RS16700.
- Glyceraldehyde3-phosphate + Sedoheptulose7-phosphate <-> D-fructose-6-phosphate + D-Erythrose4-phosphate in the cytosol. sedoheptulose-7-phosphate:D-glyceraldehyde-3-phosphate glyceronetransferase (EC 2.2.1.2), encoded by IX87_RS21030 and IX87_RS06110.

Subsystem: Pentose phosphate pathway